1121114.32.PATRIC.KEGGprot.bhi (csbl/cdifficile_diet_interactions): Nitrotoluene degradation
Organism: an organism or community that the file does not name
4 reactions and 2 genes.
The model file names no subsystems; reactions are grouped by the subsystem or pathway that their identifiers have in BiGG, VMH, KEGG or MetaCyc, so a group may be only a fragment of its pathway.
Gene identifiers with a prefix, such as cyq:Q91_2249, appear to be sequence matches in KEGG and can belong to other species.

reaction | equation | compartment | EC | gene rule | PMID
rxn07804 | Trinitrotoluene + 2 NADPH + 2 H+ ⇌ 4-Hydroxylamino-2,6-dinitrotoluene + H2O + 2 NADP | cytosol | 1.-.-.- | cyq:Q91_2249 | -
rxn07807 | 2 NADH + 2 H+ + Trinitrotoluene ⇌ H2O + 2 NAD + 4-Hydroxylamino-2,6-dinitrotoluene | cytosol | 1.-.-.- | cyq:Q91_2249 | -
rxn07832 | 2 NADH + 2 H+ + Trinitrotoluene ⇌ 2-Hydroxylamino-4,6-dinitrotoluene + H2O + 2 NAD | cytosol | 1.-.-.- | cyq:Q91_2249 | -
acetyl-CoA:2,4-diamino-6-nitrotoluene N-acetyltransferase | 2,4-Diamino-6-nitrotoluene + Acetyl-CoA → 4-Acetamido-2-amino-6-nitrotoluene + CoA | cytosol | 2.3.1.5 | pow:IJ21_44790 | -